AGORA2 Staphylococcus epidermidis VCU081: Purine catabolism
Organism: Staphylococcus epidermidis VCU081
13 reactions and 15 genes.

1. 5aizc decarboxylase, EC 4.1.1.21
   5-amino-1-(5-phospho-D-ribosyl)imidazole-4-carboxylate + H+ → 5-amino-1-(5-phospho-D-ribosyl)imidazole + CO2  (cytosol)
   Genes: (SEVCU081_RS07110 and SEVCU081_RS07115) or SEVCU081_RS07110 or SEVCU081_RS07115
   MetaNetX MNXR81638

2. 5-Hydroxyisourate amidohydrolase
   5-Hydroxyisourate + H2O ⇌ 5-Hydroxy-2-oxo-4-ureido-2,5-dihydro-1H-imidazole-5-carboxylate + H+  (cytosol)
   Genes: EQW00_RS08235 or SEVCU081_RS05105

3. adenosine hydrolase, EC 3.2.2.8
   Adenosine + H2O → Adenine + D-ribose  (cytosol)
   Genes: SEVCU081_RS07150
   MetaNetX MNXR68287

4. Purine-Nucleoside Phosphorylase (Deoxyadenosine), EC 2.4.2.1
   2-deoxyadenosine + phosphate ⇌ 2-Deoxy-D-ribose 1-phosphate + Adenine  (cytosol)
   Genes: SEVCU081_RS10125 or WP_002440540.1
   Rhea 27745; KEGG R02557; MetaNetX MNXR103344

5. Purine-Nucleoside Phosphorylase (Deoxyguanosine), EC 2.4.2.1, 2.4.2.4
   Deoxyguanosine + phosphate ⇌ 2-Deoxy-D-ribose 1-phosphate + Guanine  (cytosol)
   Genes: SEVCU081_RS10125 or WP_002440540.1
   Rhea 27741; KEGG R01969; MetaNetX MNXR103346

6. Purine-Nucleoside Phosphorylase (Deoxyinosine), EC 2.4.2.1, 2.4.2.4
   Deoxyinosine + phosphate ⇌ 2-Deoxy-D-ribose 1-phosphate + Hypoxanthine  (cytosol)
   Genes: SEVCU081_RS10125 or WP_002440540.1
   Rhea 27753; KEGG R02748; MetaNetX MNXR103348

7. Purine-Nucleoside Phosphorylase (Inosine), EC 2.4.2.1, 2.4.2.15
   Inosine + phosphate ⇌ Hypoxanthine + alpha-D-Ribose 1-phosphate  (cytosol)
   Genes: SEVCU081_RS10125 or WP_002440540.1
   Rhea 27649; KEGG R01863; MetaNetX MNXR103347

8. Purine nucleoside:orthophosphate ribosyltransferase
   Nebularine + phosphate ⇌ Purine + alpha-D-Ribose 1-phosphate  (cytosol)
   Genes: WP_002440540.1

9. Purine-Nucleoside Phosphorylase (Guanosine), EC 2.4.2.1, 2.4.2.15
   Guanosine + phosphate ⇌ Guanine + alpha-D-Ribose 1-phosphate  (cytosol)
   Genes: SEVCU081_RS10125 or WP_002440540.1
   Rhea 13236; KEGG R02147; MetaNetX MNXR103345

10. Urate-3-ribonucleoside:orthophosphate D-ribosyltransferase
   phosphate + Urate-3-ribonucleoside ⇌ alpha-D-Ribose 1-phosphate + Urate  (cytosol)
   Genes: WP_002440546.1 or SEVCU081_RS10135

11. Allantoate amidinohydrolase, EC 3.5.3.4
   allantoate + H2O ⇌ (-)-Ureidoglycolate + Urea  (cytosol)
   Genes: hutG
   MetaNetX MNXR665

12. xanthine phosphoribosyltransferase, EC 2.4.2.22, 2.4.2.8
   5-Phospho-alpha-D-ribose 1-diphosphate + Xanthine → Diphosphate + Xanthosine 5-phosphate  (cytosol)
   Genes: 904326.3.849.peg
   KEGG R02142; MetaNetX MNXR105243

13. Xanthine phosphoribosyltransferase, reversible, EC 2.4.2.22, 2.4.2.8
   Diphosphate + Xanthosine 5-phosphate ⇌ 5-Phospho-alpha-D-ribose 1-diphosphate + Xanthine  (cytosol)
   Genes: (hpt or SEVCU081_RS04775) or (xpt or SEVCU081_RS06745)
   MetaNetX MNXR70076

Genes: SEVCU081_RS07110, SEVCU081_RS07115, EQW00_RS08235, SEVCU081_RS05105, SEVCU081_RS07150, hutG, WP_002440540.1, SEVCU081_RS10125, WP_002440546.1, SEVCU081_RS10135, 904326.3.849.peg, hpt, SEVCU081_RS04775, xpt, SEVCU081_RS06745